AGORA2 Streptococcus agalactiae FSL S3 003: Squalene and cholesterol synthesis
Organism: Streptococcus agalactiae FSL S3 003
7 reactions and 14 genes.

- Farnesyl diphosphate <=> alpha-Farnesene + Diphosphate in the cytosol. (2E,6E)-farnesyl-diphosphate diphosphate-lyase(alpha-farnesene-forming), encoded by SAG0048_RS115480 or WP_001269904.1.
- 2 H+ + Hydroxymethylglutaryl-CoA + 2 NADH => CoA + (R)-mevalonate + 2 NAD+ in the cytosol. Hydroxymethylglutaryl CoA reductase (ir) (EC 1.1.1.88), encoded by SAG0048_RS115175.
- ATP + (R)-mevalonate => (R)-5-phosphonatomevalonate(3-) + ADP + H+ in the cytosol. Mevalonate Kinase (ATP) Cytosol, encoded by (SAG0048_RS115220 or WP_000659719.1) or (SAG0048_RS112245 or WP_000164273.1).
- (R)-5-phosphonatomevalonate(3-) + ATP => (R)-5-Diphosphomevalonate + ADP in the cytosol. Phosphomevalonate Kinase, Cytosol, encoded by SAG0048_RS115210 or WP_000241525.1.
- (R)-5-Diphosphomevalonate + ATP => ADP + CO2 + Isopentenyl diphosphate + phosphate in the cytosol. Diphosphomevalonate Decarboxylase, Cytosol, encoded by SAG0048_RS115215 or WP_000348821.1.
- Isopentenyl diphosphate <=> Dimethylallyl diphosphate in the cytosol. Isopentenyl-Diphosphate D-Isomerase (EC 5.3.3.2), encoded by SAG0048_RS115205.
- CoA + H+ + Hydroxymethylglutaryl-CoA <=> Acetoacetyl-CoA + Acetyl-CoA + H2O in the cytosol. Hydroxymethylglutaryl CoA synthase (EC 2.3.3.10), encoded by SAG0048_RS115170 or WP_001244946.1.